One subsystem of iPfu, Genome-scale metabolic model of Pyrococcus furiosus Strain DSM 3638 (zhanglab/GEM-iPfu), a genome-scale metabolic model of an organism or community that the file does not name: 6 reactions and 2 genes.

1. 4-amino-2-methyl-5-phosphomethylpyrimidine synthetase
   H2O + NAD + 5-amino-1-(5-phospho-D-ribosyl)imidazole <-> NADH + 2 Formate (For) + Proton (H+) + 4-Amino-2-methyl-5-phosphomethylpyrimidine  (cytosol)
   Genes: PF1531

2. 2-methyl-4-amino-5-hydroxymethylpyrimidine-diphosphate:4-methyl-5-(2-phosphoethyl)-thiazole 2-methyl-4-aminopyridine-5-methenyltransferase, EC 2.5.1.3
   Proton (H+) + 4-Methyl-5-(2-phosphoethyl)-thiazole + 2-Methyl-4-amino-5-hydroxymethylpyrimidine diphosphate <-> Diphosphate + Thiamin monophosphate  (cytosol)
   Genes: PF1333

3. 2-methyl-4-amino-5-hydroxymethylpyrimidine-diphosphate:2-(2-carboxy-4-methylthiazol-5-yl)ethyl phosphate 2-methyl-4-aminopyrimidine-5-methenyltransferase (ThiE), EC 2.5.1.3
   Proton (H+) + 2-Methyl-4-amino-5-hydroxymethylpyrimidine diphosphate + 2-(2-Carboxy-4-methylthiazol-5-yl)ethyl phosphate <-> CO2 + Diphosphate + Thiamin monophosphate  (cytosol)
   Genes: PF1333

4. 4-amino-5-hydroxymethyl-2-methylpyrimidine synthetase
   NADH + Proton (H+) + 5-amino-1-(5-phospho-D-ribosyl)imidazole <-> NAD + Phosphate + Glycolaldehyde + 4-Amino-5-hydroxymethyl-2-methylpyrimidine  (cytosol)
   Genes: PF1531

5. ATP:4-amino-5-hydroxymethyl-2-methylpyrimidine 5-phosphotransferase, EC 2.7.1.49
   ATP + 4-Amino-5-hydroxymethyl-2-methylpyrimidine -> ADP + 4-Amino-2-methyl-5-phosphomethylpyrimidine  (cytosol)
   Genes: PF1333

6. ATP:4-amino-2-methyl-5-phosphomethylpyrimidine phosphotransferase, EC 2.7.4.7
   ATP + 4-Amino-2-methyl-5-phosphomethylpyrimidine <-> ADP + 2-Methyl-4-amino-5-hydroxymethylpyrimidine diphosphate  (cytosol)
   Genes: PF1333

Subsystem: "Vitamin and cofactor biosynthesis, Thiamine metabolism"